tRNA charging in an organism or community that the file does not name
Subsystem of NausubeliERTm6 (maureencarey/paradigm), a genome-scale metabolic model of an organism or community that the file does not name. It holds 20 reactions and 21 genes.
The model file names no subsystems; reactions are grouped by the subsystem or pathway that their identifiers have in BiGG, VMH, KEGG or MetaCyc, so a group may be only a fragment of its pathway.

1. Alanyl-tRNA synthetase, EC 6.1.1.7
   L-Alanine + ATP + TRNA(Ala) -> L-Alanyl-tRNA(Ala) + AMP + Diphosphate  (cytosol)
   Genes: NESG_00285-t26_1-p1

2. Arginyl-tRNA synthetase, EC 6.1.1.19
   L-Arginine + ATP + TRNA(Arg) -> AMP + L-Arginyl-tRNA(Arg) + Diphosphate  (cytosol)
   Genes: NESG_00802-t26_1-p1

3. Aspartyl-tRNA synthetase, EC 6.1.1.23, 6.1.1.12
   L-Aspartate + ATP + TRNA(Asp) -> AMP + L-Aspartyl-tRNA(Asp) + Diphosphate  (cytosol)
   Genes: NESG_00139-t26_1-p1

4. Lysyl-tRNA synthetase, EC 6.1.1.6
   ATP + L-Lysine + TRNA(Lys) -> AMP + L-Lysine-tRNA (Lys) + Diphosphate  (cytosol)
   Genes: NESG_00139-t26_1-p1 or NESG_01919-t26_1-p1

5. Valyl-tRNA synthetase, EC 6.1.1.9
   ATP + TRNA(Val) + L-Valine -> AMP + Diphosphate + L-Valyl-tRNA(Val)  (cytosol)
   Genes: NESG_00879-t26_1-p1

6. Phenylalanyl-tRNA synthetase, EC 6.1.1.20
   ATP + L-Phenylalanine + TRNA(Phe) -> AMP + L-Phenylalanyl-tRNA(Phe) + Diphosphate  (cytosol)
   Genes: (NESG_00690-t26_1-p1 and NESG_01519-t26_1-p1) or NESG_00690-t26_1-p1 or NESG_01519-t26_1-p1

7. Cysteinyl-tRNA synthetase, EC 6.1.1.15, 6.1.1.16
   ATP + L-Cysteine + TRNA(Cys) -> AMP + L-Cysteinyl-tRNA(Cys) + Diphosphate  (cytosol)
   Genes: NESG_02439-t26_1-p1

8. Leucyl-tRNA synthetase, EC 6.1.1.4
   ATP + L-Leucine + TRNA(Leu) -> AMP + L-Leucyl-tRNA(Leu) + Diphosphate  (cytosol)
   Genes: NESG_02377-t26_1-p1

9. Methionyl-tRNA synthetase, EC 6.1.1.10
   ATP + L-Methionine + TRNA(Met) -> AMP + L-Methionyl-tRNA (Met) + Diphosphate  (cytosol)
   Genes: NESG_00647-t26_1-p1

10. Threonyl-tRNA synthetase, EC 6.1.1.3
   ATP + L-Threonine + TRNA(Thr) -> AMP + Diphosphate + L-Threonyl-tRNA(Thr)  (cytosol)
   Genes: NESG_02089-t26_1-p1

11. Tryptophanyl-tRNA synthetase, EC 6.1.1.2
   ATP + TRNA(Trp) + L-Tryptophan -> AMP + Diphosphate + L-Tryptophanyl-tRNA(Trp)  (cytosol)
   Genes: NESG_00742-t26_1-p1

12. Asparaginyl-tRNA synthetase, EC 6.1.1.22
   L-Asparagine + ATP + TRNA Asn C10H17O10PR2 -> AMP + L-Asparaginyl-tRNA(Asn) + Diphosphate  (cytosol)
   Genes: NESG_00139-t26_1-p1 or NESG_00539-t26_1-p1

13. Glutaminyl-tRNA synthetase, EC 6.1.1.18
   ATP + L-Glutamine + TRNA(Gln) -> AMP + L-Glutaminyl-tRNA(Gln) + Diphosphate  (cytosol)
   Genes: NESG_00201-t26_1-p1 or NESG_00700-t26_1-p1

14. Glycyl-tRNA synthetase, EC 6.1.1.14
   ATP + Glycine + TRNA(Gly) -> AMP + Glycyl-tRNA(Gly) + Diphosphate  (cytosol)
   Genes: NESG_00022-t26_1-p1

15. Histidyl-tRNA synthetase, EC 6.1.1.21
   ATP + L-Histidine + TRNA(His) -> AMP + L-Histidyl-tRNA(His) + Diphosphate  (cytosol)
   Genes: NESG_02074-t26_1-p1

16. Isoleucyl-tRNA synthetase, EC 6.1.1.5
   ATP + L-Isoleucine + TRNA(Ile) -> AMP + L-Isoleucyl-tRNA(Ile) + Diphosphate  (cytosol)
   Genes: NESG_00611-t26_1-p1

17. Prolyl-tRNA synthetase, EC 6.1.1.15
   ATP + L-Proline + TRNA(Pro) -> AMP + Diphosphate + L-Prolyl-tRNA(Pro)  (cytosol)
   Genes: NESG_00219-t26_1-p1

18. Seryl-tRNA synthetase, EC 6.1.1.11
   ATP + L-Serine + TRNA(Ser) -> AMP + Diphosphate + L-Seryl-tRNA(Ser)  (cytosol)
   Genes: NESG_01762-t26_1-p1

19. Tyrosyl-tRNA synthetase, EC 6.1.1.1
   ATP + TRNA(Tyr) + L-Tyrosine -> AMP + Diphosphate + L-Tyrosyl-tRNA(Tyr)  (cytosol)
   Genes: NESG_00168-t26_1-p1

20. Seryl-tRNA synthetase (selenocystein), EC 6.1.1.11
   ATP + L-Serine + TRNA(SeCys) -> AMP + Diphosphate + L-Seryl-tRNA(Sec)  (cytosol)